Pathway: RNA polymerase - Pseudomonas sp. DY-1
KEGG pathway psdy03020
Organism: Pseudomonas sp. DY-1 (Prokaryotes > Bacteria > other Gammaproteobacteria > Pseudomonas)
The steps and any description are KEGG's general ones. This genome's genes are matched to them by orthology.
Only part of this genome's gene assignments is listed here.
Class: Genetic Information Processing > Transcription

## Genes
* D6Z43_16790: DNA-directed RNA polymerase subunit alpha [K03040; EC 2.7.7.6]
* rpoB (D6Z43_16950): DNA-directed RNA polymerase subunit beta [K03043; EC 2.7.7.6]
* rpoC (D6Z43_16945): DNA-directed RNA polymerase subunit beta' [K03046; EC 2.7.7.6]
